Cardiolipin Biosynthesis CL(22:5(7Z,10Z,13Z,16Z,19Z)/16:0/22:5(7Z,10Z,13Z,16Z,19Z)/16:1(9Z)) (SMP0080237, PW081253)

Organism: Bos taurus
Category: Metabolic

Steps
1. NADH + Dihydroxyacetone phosphate + Hydrogen Ion => NAD + Glycerol 3-phosphate; catalysed by Glycerol-3-phosphate dehydrogenase [NAD(+)], cytoplasmic (GPD1)
2. Clupanodonoyl-CoA + Glycerol 3-phosphate => Coenzyme A + LPA(22:5(7Z,10Z,13Z,16Z,19Z)/0:0); catalysed by Dihydroxyacetone phosphate acyltransferase (GNPAT)
3. Palmityl-CoA + LPA(22:5(7Z,10Z,13Z,16Z,19Z)/0:0) => Coenzyme A + PA(22:5(7Z,10Z,13Z,16Z,19Z)/16:0); catalysed by 1-acyl-sn-glycerol-3-phosphate acyltransferase delta (AGPAT4)
4. Transport: PA(22:5(7Z,10Z,13Z,16Z,19Z)/16:0) [Mitochondrial Outer Membrane] => PA(22:5(7Z,10Z,13Z,16Z,19Z)/16:0) [Mitochondrial Inner Membrane]
5. Cytidine triphosphate + PA(22:5(7Z,10Z,13Z,16Z,19Z)/16:0) => Pyrophosphate + CDP-DG(22:5(7Z,10Z,13Z,16Z,19Z)/16:0); catalysed by Phosphatidate cytidylyltransferase 2 (CDS2); EC 2.7.7.41
6. Glycerol 3-phosphate + CDP-DG(22:5(7Z,10Z,13Z,16Z,19Z)/16:0) => Cytidine monophosphate + PGP(22:5(7Z,10Z,13Z,16Z,19Z)/16:0); catalysed by CDP-diacylglycerol--glycerol-3-phosphate 3-phosphatidyltransferase, mitochondrial (PGS1); EC 2.7.8.5
7. PGP(22:5(7Z,10Z,13Z,16Z,19Z)/16:0) + Water => PG(22:5(7Z,10Z,13Z,16Z,19Z)/16:0) + Phosphate; catalysed by Protein tyrosine phosphatase, mitochondrial 1 (PTPMT1)
8. PG(22:5(7Z,10Z,13Z,16Z,19Z)/16:0) + CDP-DG(22:5(7Z,10Z,13Z,16Z,19Z)/16:1(9Z)) => Cytidine monophosphate + CL(22:5(7Z,10Z,13Z,16Z,19Z)/16:0/22:5(7Z,10Z,13Z,16Z,19Z)/16:1(9Z)); catalysed by CRLS1 protein (CRLS1)

Linked pathways
Glycolysis via Dihydroxyacetone phosphate

Proteins
Glycerol-3-phosphate dehydrogenase [NAD(+)], cytoplasmic (GPD1, Q5EA88); Phosphatidate cytidylyltransferase 2 (CDS2, A0JNC1); Dihydroxyacetone phosphate acyltransferase (GNPAT, A4IF87); CDP-diacylglycerol--glycerol-3-phosphate 3-phosphatidyltransferase, mitochondrial (PGS1, Q2KJ28); CRLS1 protein (CRLS1, A5PJS7); Protein tyrosine phosphatase, mitochondrial 1 (PTPMT1, Q2NKZ7); 1-acyl-sn-glycerol-3-phosphate acyltransferase delta (AGPAT4, Q5E9R2)

Metabolites
CDP-DG(22:5(7Z,10Z,13Z,16Z,19Z)/16:0); CDP-DG(22:5(7Z,10Z,13Z,16Z,19Z)/16:1(9Z)); CL(22:5(7Z,10Z,13Z,16Z,19Z)/16:0/22:5(7Z,10Z,13Z,16Z,19Z)/16:1(9Z)); Clupanodonoyl-CoA; Coenzyme A; Cytidine monophosphate; Cytidine triphosphate; Dihydroxyacetone phosphate; Glycerol 3-phosphate; Hydrogen Ion; LPA(22:5(7Z,10Z,13Z,16Z,19Z)/0:0); NAD; NADH; PA(22:5(7Z,10Z,13Z,16Z,19Z)/16:0); PG(22:5(7Z,10Z,13Z,16Z,19Z)/16:0); PGP(22:5(7Z,10Z,13Z,16Z,19Z)/16:0); Palmityl-CoA; Phosphate; Pyrophosphate; Water

Summary
Cardiolipin (CL) is an important component of the inner mitochondrial membrane where it constitutes about 20% of the total lipid composition. It is essential for the optimal function of numerous enzymes that are involved in mitochondrial energy metabolism. (Wikipedia) Cardiolipin biosynthesis occurs mainly in the mitochondria, but there also exists an alternative synthesis route for CDP-diacylglycerol that takes place in the endoplasmic reticulum. This second route may supplement this pathway. All membrane-localized enzymes are coloured dark green in the image. First, dihydroxyacetone phosphate (or glycerone phosphate) from glycolysis is used by the cytosolic enzyme glycerol-3-phosphate dehydrogenase [NAD(+)] to synthesize sn-glycerol 3-phosphate. Second, the mitochondrial outer membrane enzyme glycerol-3-phosphate acyltransferase esterifies an acyl-group to the sn-1 position of sn-glycerol 3-phosphate to form 1-acyl-sn-glycerol 3-phosphate (lysophosphatidic acid or LPA). Third, the enzyme 1-acyl-sn-glycerol-3-phosphate acyltransferase converts LPA into phosphatidic acid (PA or 1,2-diacyl-sn-glycerol 3-phosphate) by esterifying an acyl-group to the sn-2 position of the glycerol backbone. PA is then transferred to the inner mitochondrial membrane to continue cardiolipin synthesis. Fourth, magnesium-dependent phosphatidate cytidylyltransferase catalyzes the conversion of PA into CDP-diacylglycerol. Fifth, CDP-diacylglycerol--glycerol-3-phosphate 3-phosphatidyltransferase synthesizes phosphatidylglycerophosphate (PGP). Sixth, phosphatidylglycerophosphatase and protein-tyrosine phosphatase dephosphorylates PGP to form phosphatidylglycerol (PG). Last, cardiolipin synthase catalyzes the synthesis of cardiolipin by transferring a phosphatidyl group from a second CDP-diacylglycerol to PG. It requires a divalent metal cation cofactor.